Pathway: D-Amino acid metabolism - Salmonella enterica subsp. enterica serovar Enteritidis P125109
KEGG pathway set00470
Organism: Salmonella enterica subsp. enterica serovar Enteritidis P125109 (Prokaryotes > Bacteria > Enterobacteria > Salmonella)
The steps and any description are KEGG's general ones. This genome's genes are matched to them by orthology.
Class: Metabolism > Metabolism of other amino acids

Reactions
* D-Ornithine => Putrescine. D-Ornithine <=> Putrescine + CO2 (R12304, EC 4.1.1.116). Catalysed by D-ornithine/D-lysine decarboxylase: SEN2342.
* L-Arginine <=> D-Arginine (R00567, EC 5.1.1.10). Catalysed by amino-acid racemase: ygeA (SEN2858).
* L-Alanine <=> D-Alanine (R00401, EC 5.1.1.1). Catalysed by alanine racemase: dadX (SEN1235), alr (SEN4016), SEN3897.
* D-Alanine => D-Alanyl-D-alanine. ATP + 2 D-Alanine <=> ADP + Orthophosphate + D-Alanyl-D-alanine (R01150, EC 6.3.2.4). Catalysed by D-alanine-D-alanine ligase: ddlA (SEN0363), ddlB (SEN0131).
* L-Aspartate <=> D-Aspartate (R00491, EC 5.1.1.13). Catalysed by aspartate racemase: SEN4271.
* L-Glutamine <=> D-Glutamine (R00579, EC 5.1.1.10). Catalysed by amino-acid racemase: ygeA.
* D-Glutamine => D-Glutamate. D-Glutamine + H2O <=> D-Glutamate + Ammonia (R01579, EC 3.5.1.2). Catalysed by glutaminase: yneH (SEN1526).
* D-Glutamate => UDP-N-acetylmuramoyl-L-alanyl-D-glutamate. ATP + UDP-N-acetylmuramoyl-L-alanine + D-Glutamate <=> ADP + Orthophosphate + UDP-N-acetylmuramoyl-L-alanyl-D-glutamate (R02783, EC 6.3.2.9). Catalysed by UDP-N-acetylmuramoylalanine--D-glutamate ligase: murD (SEN0127).
* N-Acetyl-D-glutamate <=> N-Acetyl-L-glutamate (R13097, EC 5.1.1.25). Catalysed by L-Ala-D/L-Glu epimerase / N-acetyl-D-glutamate racemase: ycjG (SEN1352).
* L-Glutamate <=> D-Glutamate (R00260, EC 5.1.1.3). Catalysed by glutamate racemase: murI (SEN3925).
* L-Serine <=> D-Serine (R00589, EC 5.1.1.10). Catalysed by amino-acid racemase: ygeA.
* D-Serine <=> Pyruvate. D-Serine <=> Pyruvate + Ammonia (R00221, EC 4.3.1.18). Catalysed by D-serine dehydratase: dsdA (SEN3619).
* L-Ornithine <=> D-Ornithine (R00672, EC 5.1.1.10, 5.1.1.12). Catalysed by ornithine racemase: SEN2340; amino-acid racemase: ygeA.
* D-Phenylalanine => Phenylpyruvate. D-Phenylalanine + H2O + Quinone <=> Phenylpyruvate + Ammonia + Hydroquinone (R01374, EC 1.4.5.1). Catalysed by D-amino-acid dehydrogenase: dadA (SEN1234).
* L-Cysteine <=> D-Cysteine (R00903, EC 5.1.1.10). Catalysed by amino-acid racemase: ygeA.
* D-Cysteine => Pyruvate. D-Cysteine + H2O <=> Hydrogen sulfide + Ammonia + Pyruvate (R01874, EC 4.4.1.15). Catalysed by D-cysteine desulfhydrase: yedO (SEN1054).
* LL-2,6-Diaminoheptanedioate <=> meso-2,6-Diaminoheptanedioate (R02735, EC 5.1.1.7). Catalysed by diaminopimelate epimerase: dapF (SEN3744).
* meso-2,6-Diaminoheptanedioate => L-Lysine. meso-2,6-Diaminoheptanedioate <=> L-Lysine + CO2 (R00451, EC 4.1.1.20). Catalysed by diaminopimelate decarboxylase: lysA (SEN2856).
* L-Lysine <=> D-Lysine (R00460, EC 5.1.1.10). Catalysed by amino-acid racemase: ygeA.
* D-Lysine => Cadaverine. D-Lysine <=> Cadaverine + CO2 (R12305, EC 4.1.1.116). Catalysed by D-ornithine/D-lysine decarboxylase: SEN2342.
